Butirosin and neomycin biosynthesis in Treponema azotonutricium (strain ATCC BAA-888 / DSM 13862 / ZAS-9)
Subsystem of Path2Models BMID000000140411, a genome-scale metabolic model of Treponema azotonutricium (strain ATCC BAA-888 / DSM 13862 / ZAS-9). It holds 3 reactions and 5 genes.
The model assigns no subsystems; reactions are grouped by the KEGG pathway of their KEGG reaction, so a group may be only a fragment of its pathway. Arrows are two-way because the pipeline did not curate directions.

reaction | equation | compartment | EC | gene rule | PMID
ATP:D-glucose 6-phosphotransferase | H(+) + beta-D-glucose 6-phosphate(2-) + ADP ⇌ ATP + D-glucopyranose | intracellular | 2.7.1.1, 2.7.1.2 | TREAZ_1018 or TREAZ_2753 or TREAZ_1115 | -
FMNH2:NAD+ oxidoreductase | 2 H(+) + NADH(2-) + flavin mononucleotide ⇌ FMNH2 + NAD(+) | intracellular | 1.5.1.-, 1.5.1.29, 1.5.1.39, 1.5.1.41, 1.5.1.42 | MetaCyc_GHPL_52_MONOMER | -
FMNH2:NADP+ oxidoreductase | 2 H(+) + flavin mononucleotide + NADPH ⇌ FMNH2 + NADP(+) | intracellular | 1.5.1.-, 1.5.1.29, 1.5.1.38, 1.5.1.39 | MetaCyc_GHPL_1600_MONOMER | -

Genes: TREAZ_1018, TREAZ_2753, TREAZ_1115, MetaCyc_GHPL_52_MONOMER, MetaCyc_GHPL_1600_MONOMER